Riboflavin metabolism in Akkermansia sp. CAG:344
Subsystem of 1262691.0 (lanl/friendlyNets), a genome-scale metabolic model of Akkermansia sp. CAG:344. It holds 10 reactions and 5 genes.
The model file names no subsystems; reactions are grouped by the subsystem or pathway that their identifiers have in BiGG, VMH, KEGG or MetaCyc, so a group may be only a fragment of its pathway.

reaction | equation | compartment | EC | gene rule | PMID
rxn05040_c0: D-ribulose 5-phosphate formate-lyase (L-3,4-dihydroxybutan-2-one 4-phosphate-forming) | D-Ribulose5-phosphate => Formate + 3-4-dihydroxy-2-butanone4-phosphate + H+ | cytosol | 4.1.99.12 | CDD96751.1 | -
rxn03080_c0: 5-amino-6-(D-ribitylamino)uracil butanedionetransferase | 4--1-D-Ribitylamino-5-aminouracil + 3-4-dihydroxy-2-butanone4-phosphate => 6-7-Dimethyl-8--1-D-ribityllumazine + 2 H2O + Phosphate + H+ | cytosol | 2.5.1.78 | CDD96749.1 | -
rxn00048_c0: 6,7-Dimethyl-8-(1-D-ribityl)lumazine:6,7-dimethyl-8-(1-D-ribityl)lumazine 2,3-butanediyltransferase | H+ + 2 6-7-Dimethyl-8--1-D-ribityllumazine => Riboflavin + 4--1-D-Ribitylamino-5-aminouracil | cytosol | 2.5.1.9 | CDD97040.1 | -
rxn00392_c0: ATP:riboflavin 5'-phosphotransferase | Riboflavin + ATP => FMN + ADP + H+ | cytosol | 2.7.1.26 | CDD96485.1 | -
rxn00122_c0: ATP:FMN adenylyltransferase | ATP + FMN => PPi + FAD | cytosol | 2.7.7.2 | CDD96485.1 | -
rxn00300_c0: GTP 7,8-8,9-dihydrolase (diphosphate-forming) | 3 H2O + GTP => 2,5-Diamino-6-(5'-phosphoribosylamino)-4-pyrimidineone + PPi + Formate + 3 H+ | cytosol | 3.5.4.25 | CDD96751.1 | -
rxn02475_c0: 2,5-Diamino-6-hydroxy-4-(5-phosphoribosylamino)-pyrimidine 2-aminohydrolase | H2O + H+ + 2,5-Diamino-6-(5'-phosphoribosylamino)-4-pyrimidineone => 5-Amino-6--5-phosphoribosylaminouracil + NH3 | cytosol | 3.5.4.26 | CDD96073.1 | -
rxn02474_c0: 5-amino-6-(5-phosphoribitylamino)uracil:NADP+ 1'-oxidoreductase | 5-Amino-6--5-phosphoribitylaminouracil + NADP <=> NADPH + H+ + 5-Amino-6--5-phosphoribosylaminouracil | cytosol | 1.1.1.193 | CDD96073.1 | -
rxn10504_c0: 2,5-diamino-6-(5-phospho-D-ribitylamino)pyrimidin-4(3H)-one:NAD+ 1'-oxidoreductase | NADH + H+ + 2,5-Diamino-6-(5'-phosphoribosylamino)-4-pyrimidineone => NAD + 2,5-diamino-6-ribitylamino-4(3H)-pyrimidinone 5'-phosphate | cytosol | 1.1.1.302 | - | -
rxn10506_c0: 2,5-diamino-6-ribitylamino-4(3H)-pyrimidinone 5'-phosphate deaminase | 2,5-diamino-6-ribitylamino-4(3H)-pyrimidinone 5'-phosphate + H2O + H+ => NH3 + 5-Amino-6--5-phosphoribitylaminouracil | cytosol | 3.5.4.- | CDD96073.1 | -